# Biosynthesis of secondary metabolites - Sinorhizobium meliloti RMO17 (part 3 of 3)
KEGG pathway smer01110
Organism: Sinorhizobium meliloti RMO17 (Prokaryotes > Bacteria > Alphaproteobacteria > Sinorhizobium)
Derived from the reference map by orthology, which does not show that the pathway is active here.

Further reactions
- sn-Glycerol 3-phosphate <=> Glycerone phosphate. sn-Glycerol 3-phosphate + NAD+ <=> Glycerone phosphate + NADH + H+ (R00842, EC 1.1.1.94). Catalysed by glycerol-3-phosphate dehydrogenase (NAD(P)+): DU99_16935.
- sn-Glycerol 3-phosphate <=> Glycerone phosphate. sn-Glycerol 3-phosphate + NADP+ <=> Glycerone phosphate + NADPH + H+ (R00844, EC 1.1.1.94). Catalysed by glycerol-3-phosphate dehydrogenase (NAD(P)+): DU99_16935.
- sn-Glycerol 3-phosphate <=> Glycerone phosphate. sn-Glycerol 3-phosphate + FAD <=> Glycerone phosphate + FADH2 (R00848, EC 1.1.5.3). Catalysed by glycerol-3-phosphate dehydrogenase: DU99_16625, DU99_30815.
- sn-Glycerol 3-phosphate <=> 1-Acyl-sn-glycerol 3-phosphate. Acyl phosphate + sn-Glycerol 3-phosphate <=> 1-Acyl-sn-glycerol 3-phosphate + Orthophosphate (R12241, EC 2.3.1.275). Catalysed by acyl phosphate:glycerol-3-phosphate acyltransferase: DU99_06790.
- D-Ribulose 5-phosphate <=> D-Xylulose 5-phosphate (R01529, EC 5.1.3.1). Catalysed by ribulose-phosphate 3-epimerase: DU99_09610, DU99_32390.
- 2-Polyprenyl-6-methoxyphenol <=> 2-Polyprenyl-6-methoxy-1,4-benzoquinone. 2-Polyprenyl-6-methoxyphenol + Oxygen <=> 2-Polyprenyl-6-methoxy-1,4-benzoquinone + H2O (R08773, EC 1.14.13.-). Catalysed by 2-octaprenyl-6-methoxyphenol hydroxylase: DU99_09135, DU99_17215.
- 2-Polyprenyl-6-methoxy-1,4-benzoquinone <=> 2-Polyprenyl-3-methyl-6-methoxy-1,4-benzoquinone. 2-Polyprenyl-6-methoxy-1,4-benzoquinone + S-Adenosyl-L-methionine <=> 2-Polyprenyl-3-methyl-6-methoxy-1,4-benzoquinone + S-Adenosyl-L-homocysteine (R08774). Catalysed by demethylmenaquinone methyltransferase / 2-methoxy-6-polyprenyl-1,4-benzoquinol methylase: DU99_01955.
- D-Fructose 1,6-bisphosphate <=> Glycerone phosphate + D-Glyceraldehyde 3-phosphate (R01068, EC 4.1.2.13). Catalysed by fructose-bisphosphate aldolase, class I: DU99_15315; fructose-bisphosphate aldolase, class II: DU99_29110, DU99_32370.
- D-Glyceraldehyde 3-phosphate <=> Glycerone phosphate (R01015, EC 5.3.1.1). Catalysed by triosephosphate isomerase (TIM): DU99_07535.
- D-Glyceraldehyde 3-phosphate <=> 3-Phospho-D-glyceroyl phosphate. D-Glyceraldehyde 3-phosphate + Orthophosphate + NAD+ <=> 3-Phospho-D-glyceroyl phosphate + NADH + H+ (R01061, EC 1.2.1.12). Catalysed by glyceraldehyde 3-phosphate dehydrogenase (phosphorylating): gapA (DU99_15300).
- D-Glyceraldehyde 3-phosphate + D-Fructose 6-phosphate <=> D-Erythrose 4-phosphate + D-Xylulose 5-phosphate. D-Fructose 6-phosphate + D-Glyceraldehyde 3-phosphate <=> D-Erythrose 4-phosphate + D-Xylulose 5-phosphate (R01067, EC 2.2.1.1). Catalysed by transketolase: DU99_09270, DU99_09275, DU99_14255, DU99_15295, DU99_32365.
- D-Glyceraldehyde 3-phosphate + Sedoheptulose 7-phosphate <=> D-Xylulose 5-phosphate + D-Ribose 5-phosphate. Sedoheptulose 7-phosphate + D-Glyceraldehyde 3-phosphate <=> D-Ribose 5-phosphate + D-Xylulose 5-phosphate (R01641, EC 2.2.1.1). Catalysed by transketolase: DU99_09270, DU99_09275, DU99_14255, DU99_15295, DU99_32365.
- D-Ribose 5-phosphate <=> 5-Phospho-alpha-D-ribose 1-diphosphate. ATP + D-Ribose 5-phosphate <=> AMP + 5-Phospho-alpha-D-ribose 1-diphosphate (R01049, EC 2.7.6.1). Catalysed by ribose-phosphate pyrophosphokinase: DU99_13120.
- D-Ribose 5-phosphate <=> D-Ribulose 5-phosphate (R01056, EC 5.3.1.6). Catalysed by ribose 5-phosphate isomerase A: DU99_10115; ribose 5-phosphate isomerase B: DU99_31445.
- D-Glyceraldehyde 3-phosphate + Sedoheptulose 7-phosphate <=> D-Erythrose 4-phosphate + D-Fructose 6-phosphate. Sedoheptulose 7-phosphate + D-Glyceraldehyde 3-phosphate <=> D-Erythrose 4-phosphate + D-Fructose 6-phosphate (R08575, EC 2.2.1.2). Catalysed by transaldolase: DU99_16750.
- D-Fructose 6-phosphate <=> D-Fructose 1,6-bisphosphate. D-Fructose 1,6-bisphosphate + H2O <=> D-Fructose 6-phosphate + Orthophosphate (R00762, EC 3.1.3.11). Catalysed by fructose-1,6-bisphosphatase I: DU99_32355.
- D-Fructose 6-phosphate <=> D-Fructose 1,6-bisphosphate. Diphosphate + D-Fructose 6-phosphate <=> Orthophosphate + D-Fructose 1,6-bisphosphate (R00764, EC 2.7.1.90). Catalysed by diphosphate-dependent phosphofructokinase: DU99_12300.
- 2-Oxoadipate <=> Glutaryl-CoA. 2-Oxoadipate + CoA + NAD+ <=> Glutaryl-CoA + CO2 + NADH + H+ (R01933, EC 1.2.1.-). Catalysed by dihydrolipoyl dehydrogenase: DU99_07600, DU99_16175, DU99_16790; 2-oxoglutarate dehydrogenase E2 component (dihydrolipoamide succinyltransferase): DU99_16810, DU99_25600.
- Glutaryl-CoA <=> Crotonoyl-CoA. Glutaryl-CoA + Electron-transferring flavoprotein <=> Crotonoyl-CoA + Reduced electron-transferring flavoprotein + CO2 (R02488, EC 1.3.8.6). Catalysed by glutaryl-CoA dehydrogenase: DU99_29165.
- Indole <=> L-Tryptophan. L-Serine + Indole <=> L-Tryptophan + H2O (R00674, EC 4.2.1.20). Catalysed by tryptophan synthase alpha chain: trpA; tryptophan synthase beta chain: DU99_00135.
- L-Arginine <=> Urea + L-Ornithine. L-Arginine + H2O <=> L-Ornithine + Urea (R00551, EC 3.5.3.1). Catalysed by arginase: DU99_16560, DU99_21330.
- L-Arginine <=> L-Citrulline. L-Arginine + H2O <=> L-Citrulline + Ammonia (R00552, EC 3.5.3.6). Catalysed by arginine deiminase: DU99_21475, DU99_23850.
- L-Arginine <=> Agmatine. L-Arginine <=> Agmatine + CO2 (R00566, EC 4.1.1.19). Catalysed by arginine decarboxylase: DU99_23885.
- Agmatine <=> Putrescine. Agmatine + H2O <=> Putrescine + Urea (R01157, EC 3.5.3.11). Catalysed by agmatinase: DU99_06450.
- Propanoyl-CoA <=> (S)-Methylmalonyl-CoA. ATP + Propanoyl-CoA + HCO3- <=> ADP + Orthophosphate + (S)-Methylmalonyl-CoA (R01859, EC 6.4.1.3). Catalysed by propionyl-CoA carboxylase alpha subunit: DU99_26295; propionyl-CoA carboxylase beta subunit: DU99_26300.
- Prephenate <=> 3-(4-Hydroxyphenyl)pyruvate. Prephenate + NAD+ <=> 3-(4-Hydroxyphenyl)pyruvate + CO2 + NADH + H+ (R01728, EC 1.3.1.12). Catalysed by cyclohexadieny/prephenate dehydrogenase: DU99_14760.
- Isocitrate <=> Oxalosuccinate. Isocitrate + NADP+ <=> Oxalosuccinate + NADPH + H+ (R01899, EC 1.1.1.42). Catalysed by isocitrate dehydrogenase: DU99_09800.
- Oxalosuccinate <=> 2-Oxoglutarate. Oxalosuccinate <=> 2-Oxoglutarate + CO2 (R00268, EC 1.1.1.42). Catalysed by isocitrate dehydrogenase: DU99_09800.
- (S)-Malate <=> Fumarate. (S)-Malate <=> Fumarate + H2O (R01082, EC 4.2.1.2). Catalysed by fumarate hydratase, class II: fumC (DU99_10130).
- D-Glucose 1-phosphate <=> alpha-D-Glucose 6-phosphate (R00959, EC 5.4.2.2). Catalysed by phosphoglucomutase: DU99_15720.
- alpha-D-Glucose 6-phosphate <=> beta-D-Glucose 6-phosphate (R02739, EC 5.3.1.9). Catalysed by glucose-6-phosphate isomerase: DU99_02580; glucose-6-phosphate isomerase, archaeal: DU99_14175, DU99_27690.
- beta-D-Glucose 6-phosphate <=> D-Glucono-1,5-lactone 6-phosphate. beta-D-Glucose 6-phosphate + NADP+ <=> D-Glucono-1,5-lactone 6-phosphate + NADPH + H+ (R02736, EC 1.1.1.363, 1.1.1.49). Catalysed by glucose-6-phosphate 1-dehydrogenase: DU99_03600.
- D-Glucono-1,5-lactone 6-phosphate <=> 6-Phospho-D-gluconate. D-Glucono-1,5-lactone 6-phosphate + H2O <=> 6-Phospho-D-gluconate (R02035, EC 3.1.1.31). Catalysed by 6-phosphogluconolactonase: DU99_03595.
- 6-Phospho-D-gluconate <=> D-Ribulose 5-phosphate. 6-Phospho-D-gluconate + NADP+ <=> D-Ribulose 5-phosphate + CO2 + NADPH + H+ (R01528, EC 1.1.1.44). Catalysed by 6-phosphogluconate dehydrogenase: DU99_10495.
- 6-Phospho-D-gluconate <=> D-Ribulose 5-phosphate. 6-Phospho-D-gluconate + NAD+ <=> D-Ribulose 5-phosphate + CO2 + NADH + H+ (R10221, EC 1.1.1.343). Catalysed by 6-phosphogluconate dehydrogenase: DU99_10495.
- beta-D-Glucose 6-phosphate <=> D-Glucono-1,5-lactone 6-phosphate. beta-D-Glucose 6-phosphate + NAD+ <=> D-Glucono-1,5-lactone 6-phosphate + NADH + H+ (R10907, EC 1.1.1.363). Catalysed by glucose-6-phosphate 1-dehydrogenase: DU99_03600.
- alpha-D-Glucose 6-phosphate <=> beta-D-Fructose 6-phosphate (R02740, EC 5.3.1.9). Catalysed by glucose-6-phosphate isomerase: DU99_02580; glucose-6-phosphate isomerase, archaeal: DU99_14175, DU99_27690.
- alpha-D-Glucose 6-phosphate <=> D-Fructose 6-phosphate (R13199, EC 5.3.1.9). Catalysed by glucose-6-phosphate isomerase: DU99_02580; glucose-6-phosphate isomerase, archaeal: DU99_14175, DU99_27690.
- D-Glucose 1-phosphate <=> D-Glucose 6-phosphate (R08639, EC 5.4.2.2). Catalysed by phosphoglucomutase: DU99_15720.
- D-Glucose 6-phosphate <=> D-Glucose. ATP + D-Glucose <=> ADP + D-Glucose 6-phosphate (R00299, EC 2.7.1.2). Catalysed by glucokinase: DU99_00830.
- D-Glucono-1,5-lactone <=> D-Gluconic acid. D-Glucono-1,5-lactone + H2O <=> D-Gluconic acid (R01519, EC 3.1.1.17). Catalysed by gluconolactonase: DU99_24895, DU99_31065.
- D-Gluconic acid <=> 6-Phospho-D-gluconate. ATP + D-Gluconic acid <=> ADP + 6-Phospho-D-gluconate (R01737, EC 2.7.1.12). Catalysed by gluconokinase: DU99_19315, DU99_29880.
- D-Glucose <=> D-Glucono-1,5-lactone. D-Glucose + Ubiquinone <=> D-Glucono-1,5-lactone + Ubiquinol (R06620, EC 1.1.5.2). Catalysed by quinoprotein glucose dehydrogenase: DU99_05070.
- D-Glucose 6-phosphate <=> D-Fructose 6-phosphate (R00771, EC 5.3.1.9). Catalysed by glucose-6-phosphate isomerase: DU99_02580; glucose-6-phosphate isomerase, archaeal: DU99_14175, DU99_27690.
- D-Glucose 6-phosphate <=> 1D-myo-Inositol 3-phosphate (R07324, EC 5.5.1.4). Catalysed by myo-inositol-1-phosphate synthase: DU99_32125.
- 1D-myo-Inositol 3-phosphate <=> myo-Inositol. 1D-myo-Inositol 3-phosphate + H2O <=> myo-Inositol + Orthophosphate (R01187, EC 3.1.3.25). Catalysed by myo-inositol-1(or 4)-monophosphatase: DU99_04165, DU99_15370, DU99_31485.
- myo-Inositol <=> 2,4,6/3,5-Pentahydroxycyclohexanone. myo-Inositol + NAD+ <=> 2,4,6/3,5-Pentahydroxycyclohexanone + NADH + H+ (R01183, EC 1.1.1.18). Catalysed by myo-inositol 2-dehydrogenase / D-chiro-inositol 1-dehydrogenase: DU99_27465.
- Starch <=> D-Glucose 1-phosphate. Starch + Orthophosphate <=> Amylose + D-Glucose 1-phosphate (R02111, EC 2.4.1.1). Catalysed by glycogen phosphorylase: DU99_15700.
- Starch <=> Maltose + Dextrin. Starch <=> Dextrin + Maltose (R02112, EC 3.2.1.1). Catalysed by maltose alpha-D-glucosyltransferase / alpha-amylase: DU99_32795.
- Maltodextrin <=> Maltose. Maltodextrin + H2O <=> Maltose (R11262, EC 3.2.1.1). Catalysed by maltose alpha-D-glucosyltransferase / alpha-amylase: DU99_32795.
- L-Homoserine <=> O-Succinyl-L-homoserine. Succinyl-CoA + L-Homoserine <=> CoA + O-Succinyl-L-homoserine (R01777, EC 2.3.1.46). Catalysed by homoserine O-succinyltransferase/O-acetyltransferase: DU99_17175.
- O-Succinyl-L-homoserine <=> Succinate + L-Cystathionine. O-Succinyl-L-homoserine + L-Cysteine <=> L-Cystathionine + Succinate (R03260, EC 2.5.1.48). Catalysed by cystathionine gamma-synthase: DU99_00420.
- Succinate <=> Succinyl-CoA. ATP + Succinate + CoA <=> ADP + Orthophosphate + Succinyl-CoA (R00405, EC 6.2.1.5). Catalysed by succinyl-CoA synthetase alpha subunit: DU99_16820; succinyl-CoA synthetase beta subunit: sucC (DU99_16825).
- Succinate <=> Fumarate. Quinone + Succinate <=> Hydroquinone + Fumarate (R02164, EC 1.3.5.1). Catalysed by succinate dehydrogenase flavoprotein subunit: DU99_16900; succinate dehydrogenase iron-sulfur subunit: DU99_16895; succinate dehydrogenase cytochrome b subunit: DU99_16910; succinate dehydrogenase membrane anchor subunit: DU99_16905.
- L-Threonine <=> Glycine. L-Threonine <=> Glycine + Acetaldehyde (R00751, EC 4.1.2.48). Catalysed by threonine aldolase: DU99_15540.
- L-Threonine <=> 2-Oxobutanoate. L-Threonine <=> 2-Oxobutanoate + Ammonia (R00996, EC 4.3.1.19). Catalysed by threonine dehydratase: DU99_08885, DU99_20845, eutB.
- Penicillin <=> Penicilloic acid. Penicillin + H2O <=> Penicilloic acid (R06363, EC 3.5.2.6). Catalysed by beta-lactamase class A: DU99_05065, DU99_14095, DU99_20520.
- Fe-coproporphyrin III <=> Coproporphyrin III. Fe-coproporphyrin III + 2 H+ <=> Coproporphyrin III + Fe2+ (R11329, EC 4.99.1.9). Catalysed by protoporphyrin/coproporphyrin ferrochelatase: hemH.
- Aminofructose 6-phosphate <=> Iminoerythrose 4-phosphate. Aminofructose 6-phosphate + D-Ribose 5-phosphate <=> Iminoerythrose 4-phosphate + Sedoheptulose 7-phosphate (R06590, EC 2.2.1.1). Catalysed by transketolase: DU99_09270, DU99_09275, DU99_14255, DU99_15295, DU99_32365.
- AMP <=> ADP. ATP + AMP <=> 2 ADP (R00127, EC 2.7.4.3). Catalysed by adenylate kinase: DU99_07195.
- IMP <=> 1-(5'-Phosphoribosyl)-5-formamido-4-imidazolecarboxamide. IMP + H2O <=> 1-(5'-Phosphoribosyl)-5-formamido-4-imidazolecarboxamide (R01127, EC 3.5.4.10). Catalysed by phosphoribosylaminoimidazolecarboxamide formyltransferase / IMP cyclohydrolase: purH (DU99_17885).
- IMP <=> Xanthosine 5'-phosphate. IMP + NAD+ + H2O <=> Xanthosine 5'-phosphate + NADH + H+ (R01130, EC 1.1.1.205). Catalysed by IMP dehydrogenase: DU99_03920.
- Xanthosine 5'-phosphate <=> Xanthine. Xanthosine 5'-phosphate + Diphosphate <=> Xanthine + 5-Phospho-alpha-D-ribose 1-diphosphate (R02142, EC 2.4.2.22, 2.4.2.8). Catalysed by hypoxanthine phosphoribosyltransferase: DU99_14720; xanthine phosphoribosyltransferase: DU99_08940.
- Xanthosine 5'-phosphate <=> Xanthosine. Xanthosine 5'-phosphate + H2O <=> Xanthosine + Orthophosphate (R02719, EC 3.1.3.5). Catalysed by 5'/3'-nucleotidase: DU99_08030; 5'-nucleotidase / UDP-sugar diphosphatase: DU99_15490.
- Xanthosine <=> Xanthine. Xanthosine + Orthophosphate <=> Xanthine + alpha-D-Ribose 1-phosphate (R02297, EC 2.4.2.1). Catalysed by purine-nucleoside phosphorylase: DU99_00685.
- Sulfate <=> Adenylyl sulfate. ATP + Sulfate <=> Diphosphate + Adenylyl sulfate (R00529, EC 2.7.7.4). Catalysed by bifunctional enzyme CysN/CysC: DU99_23325, DU99_29735; sulfate adenylyltransferase subunit 1: DU99_04870; sulfate adenylyltransferase subunit 2: DU99_04875, DU99_23330, DU99_29740.
- L-Asparagine <=> L-Aspartate. ATP + L-Aspartate + L-Glutamine + H2O <=> AMP + Diphosphate + L-Asparagine + L-Glutamate (R00578, EC 6.3.5.4). Catalysed by asparagine synthase (glutamine-hydrolysing): DU99_26755, DU99_30915.
- N-Acetylornithine <=> L-Ornithine. N-Acetylornithine + H2O <=> Acetate + L-Ornithine (R00669, EC 3.5.1.16). Catalysed by acetylornithine deacetylase: DU99_18260, DU99_20935.
- Ethanol <=> Acetaldehyde. Ethanol + NADP+ <=> Acetaldehyde + NADPH + H+ (R00746, EC 1.1.1.2). Catalysed by alcohol dehydrogenase (NADP+): DU99_14920.
- Ethanol <=> Acetaldehyde. Ethanol + NAD+ <=> Acetaldehyde + NADH + H+ (R00754, EC 1.1.1.1). Catalysed by alcohol dehydrogenase: DU99_05015; S-(hydroxymethyl)glutathione dehydrogenase / alcohol dehydrogenase: DU99_07280, DU99_32485; alcohol dehydrogenase, propanol-preferring: DU99_05015, DU99_22520, DU99_24185.
- 5-Phosphoribosylamine <=> 5-Phospho-alpha-D-ribose 1-diphosphate. 5-Phosphoribosylamine + Diphosphate + L-Glutamate <=> L-Glutamine + 5-Phospho-alpha-D-ribose 1-diphosphate + H2O (R01072, EC 2.4.2.14). Catalysed by amidophosphoribosyltransferase: DU99_05830.
- L-Leucine <=> 4-Methyl-2-oxopentanoate. L-Leucine + 2-Oxoglutarate <=> 4-Methyl-2-oxopentanoate + L-Glutamate (R01090, EC 2.6.1.42). Catalysed by branched-chain amino acid aminotransferase: DU99_01140, DU99_05020.
- Butanoyl-CoA <=> Crotonoyl-CoA. Butanoyl-CoA + FAD <=> FADH2 + Crotonoyl-CoA (R01175, EC 1.3.8.7). Catalysed by acyl-CoA dehydrogenase: DU99_12610.
- alpha-D-Glucose <=> beta-D-Glucose (R01602, EC 5.1.3.3). Catalysed by aldose 1-epimerase: DU99_17180, DU99_25270.
- beta-D-Glucose <=> beta-D-Glucose 6-phosphate. ATP + beta-D-Glucose <=> ADP + beta-D-Glucose 6-phosphate (R01600, EC 2.7.1.2). Catalysed by glucokinase: DU99_00830.
- Apo-[acyl-carrier protein] <=> Acyl-carrier protein. CoA + Apo-[acyl-carrier protein] <=> Adenosine 3',5'-bisphosphate + Acyl-carrier protein (R01625, EC 2.7.8.7). Catalysed by holo-[acyl-carrier protein] synthase: DU99_05545.
- alpha-D-Glucose <=> alpha-D-Glucose 6-phosphate. ATP + alpha-D-Glucose <=> ADP + alpha-D-Glucose 6-phosphate (R01786, EC 2.7.1.2). Catalysed by glucokinase: DU99_00830.
- (S)-3-Hydroxybutanoyl-CoA <=> Acetoacetyl-CoA. (S)-3-Hydroxybutanoyl-CoA + NAD+ <=> Acetoacetyl-CoA + NADH + H+ (R01975, EC 1.1.1.35). Catalysed by 3-hydroxyacyl-CoA dehydrogenase / enoyl-CoA hydratase / 3-hydroxybutyryl-CoA epimerase: DU99_02810.
- N-Acetylornithine <=> N-Acetyl-L-glutamate 5-semialdehyde. N-Acetylornithine + 2-Oxoglutarate <=> N-Acetyl-L-glutamate 5-semialdehyde + L-Glutamate (R02283, EC 2.6.1.11). Catalysed by acetylornithine/N-succinyldiaminopimelate aminotransferase: DU99_02725.
- Prunasin <=> Mandelonitrile. Prunasin + H2O <=> Mandelonitrile + D-Glucose (R02558, EC 3.2.1.21). Catalysed by beta-glucosidase: DU99_15940.
- Prunasin <=> Amygdalin. Prunasin + D-Glucose <=> Amygdalin + H2O (R02985, EC 3.2.1.21). Catalysed by beta-glucosidase: DU99_15940.
- (S)-3-Hydroxybutanoyl-CoA <=> Crotonoyl-CoA. (S)-3-Hydroxybutanoyl-CoA <=> Crotonoyl-CoA + H2O (R03026, EC 4.2.1.150, 4.2.1.17). Catalysed by enoyl-CoA hydratase: DU99_01965; short-chain-enoyl-CoA hydratase: DU99_12760, DU99_17790, DU99_22170; 3-hydroxyacyl-CoA dehydrogenase / enoyl-CoA hydratase / 3-hydroxybutyryl-CoA epimerase: DU99_02810.
- (S)-2-Methylbutanoyl-CoA <=> 2-Methylbut-2-enoyl-CoA. (S)-2-Methylbutanoyl-CoA + Acceptor <=> 2-Methylbut-2-enoyl-CoA + Reduced acceptor (R03172, EC 1.3.8.7). Catalysed by acyl-CoA dehydrogenase: DU99_12610.
- Links (S)-2-Methylbutanoyl-CoA and CoA. (S)-2-Methylbutanoyl-CoA + Enzyme N6-(dihydrolipoyl)lysine <=> CoA + [Dihydrolipoyllysine-residue (2-methylpropanoyl)transferase] S-(2-methylbutanoyl)dihydrolipoyllysine (R03174, EC 2.3.1.168). Catalysed by 2-oxoisovalerate dehydrogenase E2 component (dihydrolipoyl transacylase): DU99_16170.
- (S,S)-Butane-2,3-diol <=> (S)-Acetoin. (S,S)-Butane-2,3-diol + NAD+ <=> (S)-Acetoin + NADH + H+ (R03707, EC 1.1.1.76). Catalysed by meso-butanediol dehydrogenase / (S,S)-butanediol dehydrogenase / diacetyl reductase: DU99_18895.
- 5-Phosphoribosylamine <=> 5'-Phosphoribosylglycinamide. ATP + 5-Phosphoribosylamine + Glycine <=> ADP + Orthophosphate + 5'-Phosphoribosylglycinamide (R04144, EC 6.3.4.13). Catalysed by phosphoribosylamine---glycine ligase: DU99_04425.
- 5'-Phosphoribosylglycinamide <=> 5'-Phosphoribosyl-N-formylglycinamide. 10-Formyltetrahydrofolate + 5'-Phosphoribosylglycinamide <=> Tetrahydrofolate + 5'-Phosphoribosyl-N-formylglycinamide (R04325, EC 2.1.2.2). Catalysed by phosphoribosylglycinamide formyltransferase 1: DU99_06130.
- 5'-Phosphoribosyl-N-formylglycinamide <=> 2-(Formamido)-N1-(5'-phosphoribosyl)acetamidine. ATP + 5'-Phosphoribosyl-N-formylglycinamide + L-Glutamine + H2O <=> ADP + Orthophosphate + 2-(Formamido)-N1-(5'-phosphoribosyl)acetamidine + L-Glutamate (R04463, EC 6.3.5.3). Catalysed by phosphoribosylformylglycinamidine synthase subunit PurS: DU99_09700; phosphoribosylformylglycinamidine synthase subunit PurQ / glutaminase: DU99_09705; phosphoribosylformylglycinamidine synthase subunit PurL: DU99_09730.
- 2-(Formamido)-N1-(5'-phosphoribosyl)acetamidine <=> Aminoimidazole ribotide. ATP + 2-(Formamido)-N1-(5'-phosphoribosyl)acetamidine <=> ADP + Orthophosphate + Aminoimidazole ribotide (R04208, EC 6.3.3.1). Catalysed by phosphoribosylformylglycinamidine cyclo-ligase: DU99_06135.
- Aminoimidazole ribotide <=> 5-Carboxyamino-1-(5-phospho-D-ribosyl)imidazole. ATP + Aminoimidazole ribotide + HCO3- <=> ADP + Orthophosphate + 5-Carboxyamino-1-(5-phospho-D-ribosyl)imidazole (R07404, EC 6.3.4.18). Catalysed by 5-(carboxyamino)imidazole ribonucleotide synthase: DU99_15410.
- 5-Carboxyamino-1-(5-phospho-D-ribosyl)imidazole <=> 1-(5-Phospho-D-ribosyl)-5-amino-4-imidazolecarboxylate (R07405, EC 5.4.99.18). Catalysed by 5-(carboxyamino)imidazole ribonucleotide mutase: purE (DU99_15405).
- 1-(5-Phospho-D-ribosyl)-5-amino-4-imidazolecarboxylate <=> 1-(5'-Phosphoribosyl)-5-amino-4-(N-succinocarboxamide)-imidazole. ATP + 1-(5-Phospho-D-ribosyl)-5-amino-4-imidazolecarboxylate + L-Aspartate <=> ADP + Orthophosphate + 1-(5'-Phosphoribosyl)-5-amino-4-(N-succinocarboxamide)-imidazole (R04591, EC 6.3.2.6). Catalysed by phosphoribosylaminoimidazole-succinocarboxamide synthase: DU99_09695.
- 1-(5'-Phosphoribosyl)-5-amino-4-(N-succinocarboxamide)-imidazole <=> 1-(5'-Phosphoribosyl)-5-amino-4-imidazolecarboxamide. 1-(5'-Phosphoribosyl)-5-amino-4-(N-succinocarboxamide)-imidazole <=> Fumarate + 1-(5'-Phosphoribosyl)-5-amino-4-imidazolecarboxamide (R04559, EC 4.3.2.2). Catalysed by adenylosuccinate lyase: DU99_09625.
- 1-(5'-Phosphoribosyl)-5-amino-4-imidazolecarboxamide <=> 1-(5'-Phosphoribosyl)-5-formamido-4-imidazolecarboxamide. 10-Formyltetrahydrofolate + 1-(5'-Phosphoribosyl)-5-amino-4-imidazolecarboxamide <=> Tetrahydrofolate + 1-(5'-Phosphoribosyl)-5-formamido-4-imidazolecarboxamide (R04560, EC 2.1.2.3). Catalysed by phosphoribosylaminoimidazolecarboxamide formyltransferase / IMP cyclohydrolase: purH.
- (2S,3S)-3-Hydroxy-2-methylbutanoyl-CoA <=> 2-Methylacetoacetyl-CoA. (2S,3S)-3-Hydroxy-2-methylbutanoyl-CoA + NAD+ <=> 2-Methylacetoacetyl-CoA + NADH + H+ (R04203, EC 1.1.1.35). Catalysed by 3-hydroxyacyl-CoA dehydrogenase / enoyl-CoA hydratase / 3-hydroxybutyryl-CoA epimerase: DU99_02810.
- (2S,3S)-3-Hydroxy-2-methylbutanoyl-CoA <=> 2-Methylbut-2-enoyl-CoA. (2S,3S)-3-Hydroxy-2-methylbutanoyl-CoA <=> 2-Methylbut-2-enoyl-CoA + H2O (R04204, EC 4.2.1.17). Catalysed by enoyl-CoA hydratase: DU99_01965; 3-hydroxyacyl-CoA dehydrogenase / enoyl-CoA hydratase / 3-hydroxybutyryl-CoA epimerase: DU99_02810.
- 2-Octaprenyl-6-methoxy-1,4-benzoquinone <=> 2-Octaprenyl-3-methyl-6-methoxy-1,4-benzoquinone. 2-Octaprenyl-6-methoxy-1,4-benzoquinone + S-Adenosyl-L-methionine <=> 2-Octaprenyl-3-methyl-6-methoxy-1,4-benzoquinone + S-Adenosyl-L-homocysteine (R04990). Catalysed by demethylmenaquinone methyltransferase / 2-methoxy-6-polyprenyl-1,4-benzoquinol methylase: DU99_01955.
- 2-Octaprenyl-3-methyl-5-hydroxy-6-methoxy-1,4-benzoquinone <=> Ubiquinone-8. 2-Octaprenyl-3-methyl-5-hydroxy-6-methoxy-1,4-benzoquinone + S-Adenosyl-L-methionine <=> Ubiquinone-8 + S-Adenosyl-L-homocysteine (R05614, EC 2.1.1.64). Catalysed by 2-polyprenyl-6-hydroxyphenyl methylase / 3-demethylubiquinone-9 3-methyltransferase: DU99_14525.
- dTDP-6-deoxy-beta-L-talose <=> dTDP-L-rhamnose (R10279, EC 5.1.3.25). Catalysed by dTDP-L-rhamnose 4-epimerase: DU99_32145.
- meso-2,3-Butanediol <=> (R)-Acetoin. meso-2,3-Butanediol + NAD+ <=> (R)-Acetoin + NADH + H+ (R10505, EC 1.1.1.-). Catalysed by meso-butanediol dehydrogenase / (S,S)-butanediol dehydrogenase / diacetyl reductase: DU99_18895.
- UDP-glucose <=> D-Glucose 1-phosphate. UTP + D-Glucose 1-phosphate <=> Diphosphate + UDP-glucose (R00289, EC 2.7.7.9). Catalysed by UTP--glucose-1-phosphate uridylyltransferase: DU99_15515, DU99_28000.
- D-Fructose <=> D-Fructose 6-phosphate. ATP + D-Fructose <=> ADP + D-Fructose 6-phosphate (R00760, EC 2.7.1.4). Catalysed by fructokinase: DU99_02575, DU99_16450.
- Sucrose <=> D-Fructose. Sucrose + H2O <=> D-Fructose + D-Glucose (R00801, EC 3.2.1.20). Catalysed by alpha-glucosidase: DU99_03570, DU99_13415.
- UDP-glucose <=> alpha,alpha'-Trehalose 6-phosphate. UDP-glucose + alpha-D-Glucose 6-phosphate <=> UDP + alpha,alpha'-Trehalose 6-phosphate (R02737, EC 2.4.1.15). Catalysed by trehalose 6-phosphate synthase: DU99_24785.
- Links UDP-glucose and UDP-6-sulfoquinovose. UDP-glucose + Sulfite <=> UDP-6-sulfoquinovose + H2O (R05775, EC 3.13.1.1). Catalysed by UDP-sulfoquinovose synthase: DU99_15200.
- (S)-3-Methyl-2-oxopentanoic acid + Enzyme N6-(lipoyl)lysine <=> [Dihydrolipoyllysine-residue (2-methylpropanoyl)transferase] S-(2-methylbutanoyl)dihydrolipoyllysine + CO2 (R04225, EC 1.2.4.4). Catalysed by 2-oxoisovalerate dehydrogenase E1 component subunit alpha: DU99_16160; 2-oxoisovalerate dehydrogenase E1 component subunit beta: DU99_16165; 2-oxoisovalerate dehydrogenase E1 component: DU99_25595.
- Prephytoene diphosphate <=> all-trans-Phytoene + Diphosphate (R07270, EC 2.5.1.32). Catalysed by 15-cis-phytoene synthase: DU99_08070.
- Enzyme N6-(dihydrolipoyl)lysine + NAD+ <=> Enzyme N6-(lipoyl)lysine + NADH + H+ (R07618, EC 1.8.1.4). Catalysed by dihydrolipoyl dehydrogenase: DU99_07600, DU99_16175, DU99_16790.

Other genes on the map
- DU99_15480: homospermidine synthase [K00808; EC 2.5.1.44]
- DU99_04805: pyruvate phosphate dikinase [K01006; EC 2.7.9.1]
- DU99_06325: phosphate acyltransferase [K03621; EC 2.3.1.274]
- DU99_22545: hypothetical protein [K24843]

Modules complete in this genome
- Valine/isoleucine biosynthesis, pyruvate => valine / 2-oxobutanoate => isoleucine (M00019)
- Cysteine biosynthesis, serine => cysteine (M00021)
- Shikimate pathway, phosphoenolpyruvate + erythrose-4P => chorismate (M00022)
- Tryptophan biosynthesis, chorismate => tryptophan (M00023)
- Phenylalanine biosynthesis, chorismate => phenylpyruvate => phenylalanine (M00024)
- Histidine biosynthesis, PRPP => histidine (M00026)
- Tyrosine biosynthesis, chorismate => arogenate => tyrosine (M00040)
- Glyoxylate cycle (M00012)
- Threonine biosynthesis, aspartate => homoserine => threonine (M00018)
- Trehalose biosynthesis, D-glucose-1P => trehalose (M00565)
- Leucine biosynthesis, 2-oxoisovalerate => 2-oxoisocaproate (M00432)
- dTDP-L-Rha biosynthesis, Glc-1P => dTDP-L-Rha (M00793)

Related pathways
- Glycolysis / Gluconeogenesis; Citrate cycle (TCA cycle); Pentose phosphate pathway; Ascorbate and aldarate metabolism; Ubiquinone and other terpenoid-quinone biosynthesis; Arginine biosynthesis; Purine metabolism; Alanine, aspartate and glutamate metabolism; Glycine, serine and threonine metabolism; Monobactam biosynthesis; Cysteine and methionine metabolism; Valine, leucine and isoleucine degradation; Valine, leucine and isoleucine biosynthesis; Lysine biosynthesis; Carbapenem biosynthesis; Histidine metabolism; Tryptophan metabolism; Phenylalanine, tyrosine and tryptophan biosynthesis; Novobiocin biosynthesis; Phosphonate and phosphinate metabolism; Cyanoamino acid metabolism; Starch and sucrose metabolism; Streptomycin biosynthesis; Polyketide sugar unit biosynthesis; Acarbose and validamycin biosynthesis; Glycerophospholipid metabolism; Glyoxylate and dicarboxylate metabolism; Butanoate metabolism; Riboflavin metabolism; Pantothenate and CoA biosynthesis; Porphyrin metabolism; Terpenoid backbone biosynthesis; Carotenoid biosynthesis; Biosynthesis of various plant secondary metabolites
